A KEGG organism pathway
Organism: Lacticaseibacillus pabuli (Prokaryotes > Bacteria > Bacilli > Lacticaseibacillus)
Genes are placed on KEGG's reference pathway by orthology. The organism may not use every step.
Only part of this genome's gene assignments is listed here.

Reaction sequence 1:
1. Pantothenate => D-4'-Phosphopantothenate. ATP + Pantothenate <=> ADP + D-4'-Phosphopantothenate (R03018, EC 2.7.1.33). Catalysed by type I pantothenate kinase: coaA (PQ472_02885).
2. D-4'-Phosphopantothenate => (R)-4'-Phosphopantothenoyl-L-cysteine. CTP + D-4'-Phosphopantothenate + L-Cysteine <=> CMP + Diphosphate + (R)-4'-Phosphopantothenoyl-L-cysteine (R04231, EC 6.3.2.5). Catalysed by phosphopantothenoylcysteine decarboxylase / phosphopantothenate---cysteine ligase: coaBC (PQ472_11455).
3. (R)-4'-Phosphopantothenoyl-L-cysteine => Pantetheine 4'-phosphate. (R)-4'-Phosphopantothenoyl-L-cysteine <=> Pantetheine 4'-phosphate + CO2 (R03269, EC 4.1.1.36). Catalysed by phosphopantothenoylcysteine decarboxylase / phosphopantothenate---cysteine ligase: coaBC.
4. Pantetheine 4'-phosphate => Dephospho-CoA. ATP + Pantetheine 4'-phosphate <=> Diphosphate + Dephospho-CoA (R03035, EC 2.7.7.3). Catalysed by pantetheine-phosphate adenylyltransferase: coaD (PQ472_06765).
5. Dephospho-CoA => CoA. ATP + Dephospho-CoA <=> ADP + CoA (R00130, EC 2.7.1.24). Catalysed by dephospho-CoA kinase: coaE (PQ472_04690).

Reaction sequence 2 (genes listed for only part of it):
1. IMP => N6-(1,2-Dicarboxyethyl)-AMP. Reaction R01135.
2. N6-(1,2-Dicarboxyethyl)-AMP => AMP. N6-(1,2-Dicarboxyethyl)-AMP <=> Fumarate + AMP (R01083, EC 4.3.2.2). Catalysed by adenylosuccinate lyase: purB (PQ472_04245).
3. AMP => ADP. Reaction R00127 or R00333.
4. ADP => ATP. ATP + NDP <=> ADP + Nucleoside triphosphate (R00331, EC 2.7.4.6). Catalysed by nucleoside-diphosphate kinase: PQ472_02625.

Reaction sequence 3 (genes listed for only part of it):
1. L-Glutamine => Carbamoyl phosphate. Reaction R00575.
2. Carbamoyl phosphate => N-Carbamoyl-L-aspartate. Reaction R01397.
3. N-Carbamoyl-L-aspartate => (S)-Dihydroorotate. Reaction R01993.
4. (S)-Dihydroorotate => Orotate. (S)-Dihydroorotate + Fumarate <=> Orotate + Succinate (R01867, EC 1.3.98.1). Catalysed by dihydroorotate dehydrogenase (fumarate): PQ472_10510.
5. Orotate + 5-Phospho-alpha-D-ribose 1-diphosphate => Orotidine 5'-phosphate. Orotidine 5'-phosphate + Diphosphate <=> Orotate + 5-Phospho-alpha-D-ribose 1-diphosphate (R01870, EC 2.4.2.10). Catalysed by orotate phosphoribosyltransferase: pyrE (PQ472_10525).
6. Orotidine 5'-phosphate => UMP. Orotidine 5'-phosphate <=> UMP + CO2 (R00965, EC 4.1.1.23). Catalysed by orotidine-5'-phosphate decarboxylase: pyrF (PQ472_10520).

Reaction sequence 4 (genes listed for only part of it):
1. UMP <=> UDP. ATP + UMP <=> ADP + UDP (R00158, EC 2.7.4.22). Catalysed by uridylate kinase: pyrH (PQ472_05710).
2. UDP <=> UTP. ATP + UDP <=> ADP + UTP (R00156, EC 2.7.4.6). Catalysed by nucleoside-diphosphate kinase: PQ472_02625.
3. UTP => CTP. Reaction R00571 or R00573.
4. CTP <=> CDP. ATP + CDP <=> ADP + CTP (R00570, EC 2.7.4.6). Catalysed by nucleoside-diphosphate kinase: PQ472_02625.

Further reactions:
- L-Glutamate => L-Glutamyl-tRNA(Glu). tRNA(Glu) + L-Glutamate + ATP <=> L-Glutamyl-tRNA(Glu) + Diphosphate + AMP (R05578, EC 6.1.1.24). Catalysed by nondiscriminating glutamyl-tRNA synthetase: gltX (PQ472_03565).
- Malonyl-[acp] methyl ester => 3-Ketoglutaryl-[acp] methyl ester. Malonyl-[acp] methyl ester + Malonyl-[acyl-carrier protein] <=> 3-Ketoglutaryl-[acp] methyl ester + CO2 + Acyl-carrier protein (R10115, EC 2.3.1.179). Catalysed by 3-oxoacyl-[acyl-carrier-protein] synthase II: fabF (PQ472_08270), fabF (PQ472_09600).
- Enoylglutaryl-[acp] methyl ester => Glutaryl-[acp] methyl ester. Enoylglutaryl-[acp] methyl ester + NADPH + H+ <=> Glutaryl-[acp] methyl ester + NADP+ (R10118, EC 1.3.1.10). Catalysed by enoyl-[acyl-carrier protein] reductase I: fabI (PQ472_09570).
- Glutaryl-[acp] methyl ester => 3-Ketopimeloyl-[acp] methyl ester. Glutaryl-[acp] methyl ester + Malonyl-[acyl-carrier protein] <=> 3-Ketopimeloyl-[acp] methyl ester + CO2 + Acyl-carrier protein (R10119, EC 2.3.1.179). Catalysed by 3-oxoacyl-[acyl-carrier-protein] synthase II: fabF.
- Enoylpimeloyl-[acp] methyl ester => Pimeloyl-[acyl-carrier protein] methyl ester. Enoylpimeloyl-[acp] methyl ester + NADPH + H+ <=> Pimeloyl-[acyl-carrier protein] methyl ester + NADP+ (R10122, EC 1.3.1.10). Catalysed by enoyl-[acyl-carrier protein] reductase I: fabI.
- GTP => 2,5-Diamino-6-(5-phospho-D-ribosylamino)pyrimidin-4(3H)-one. GTP + 4 H2O <=> Formate + 2,5-Diamino-6-(5-phospho-D-ribosylamino)pyrimidin-4(3H)-one + 2 Orthophosphate (R00425, EC 3.5.4.25). Catalysed by 3,4-dihydroxy 2-butanone 4-phosphate synthase / GTP cyclohydrolase II: ribA (PQ472_03210).
- 2,5-Diamino-6-(5-phospho-D-ribosylamino)pyrimidin-4(3H)-one => 5-Amino-6-(5'-phosphoribosylamino)uracil. 2,5-Diamino-6-(5-phospho-D-ribosylamino)pyrimidin-4(3H)-one + H2O <=> 5-Amino-6-(5'-phosphoribosylamino)uracil + Ammonia (R03459, EC 3.5.4.26). Catalysed by diaminohydroxyphosphoribosylaminopyrimidine deaminase / 5-amino-6-(5-phosphoribosylamino)uracil reductase: ribD (PQ472_03200).
- 5-Amino-6-(5'-phosphoribosylamino)uracil => 5-Amino-6-(5'-phospho-D-ribitylamino)uracil. 5-Amino-6-(5'-phospho-D-ribitylamino)uracil + NADP+ <=> 5-Amino-6-(5'-phosphoribosylamino)uracil + NADPH + H+ (R03458, EC 1.1.1.193). Catalysed by diaminohydroxyphosphoribosylaminopyrimidine deaminase / 5-amino-6-(5-phosphoribosylamino)uracil reductase: ribD.
- D-Ribulose 5-phosphate => L-3,4-Dihydroxybutan-2-one 4-phosphate. D-Ribulose 5-phosphate <=> L-3,4-Dihydroxybutan-2-one 4-phosphate + Formate (R07281, EC 4.1.99.12). Catalysed by 3,4-dihydroxy 2-butanone 4-phosphate synthase / GTP cyclohydrolase II: ribA.
- 5-Amino-6-(1-D-ribitylamino)uracil + L-3,4-Dihydroxybutan-2-one 4-phosphate => 6,7-Dimethyl-8-(D-ribityl)lumazine. 5-Amino-6-(1-D-ribitylamino)uracil + L-3,4-Dihydroxybutan-2-one 4-phosphate <=> 6,7-Dimethyl-8-(D-ribityl)lumazine + 2 H2O + Orthophosphate (R04457, EC 2.5.1.78). Catalysed by 6,7-dimethyl-8-ribityllumazine synthase: ribH (PQ472_03215).
- Adenylyl-[sulfur-carrier protein] => Thiocarboxy-[sulfur-carrier protein]. [Enzyme]-S-sulfanylcysteine + Adenylyl-[sulfur-carrier protein] + Reduced acceptor <=> AMP + Thiocarboxy-[sulfur-carrier protein] + [Enzyme]-cysteine + Acceptor (R07461, EC 2.8.1.4). Catalysed by tRNA uracil 4-sulfurtransferase: thiI (PQ472_07090).
- 4-Amino-2-methyl-5-(phosphooxymethyl)pyrimidine => 4-Amino-5-hydroxymethyl-2-methylpyrimidine diphosphate. ATP + 4-Amino-2-methyl-5-(phosphooxymethyl)pyrimidine <=> ADP + 4-Amino-5-hydroxymethyl-2-methylpyrimidine diphosphate (R04509, EC 2.7.4.7). Catalysed by hydroxymethylpyrimidine/phosphomethylpyrimidine kinase: thiD (PQ472_01895), thiD (PQ472_08155).
- 4-Amino-5-hydroxymethyl-2-methylpyrimidine diphosphate + 2-(2-Carboxy-4-methylthiazol-5-yl)ethyl phosphate => Thiamin monophosphate. 4-Amino-5-hydroxymethyl-2-methylpyrimidine diphosphate + 2-(2-Carboxy-4-methylthiazol-5-yl)ethyl phosphate <=> Thiamin monophosphate + Diphosphate + CO2 (R10712, EC 2.5.1.3). Catalysed by thiamine-phosphate pyrophosphorylase: thiE (PQ472_08165).
- Deamino-NAD+ => NAD+. ATP + Deamino-NAD+ + Ammonia <=> AMP + Diphosphate + NAD+ (R00189, EC 6.3.1.5). Catalysed by NAD+ synthase: nadE (PQ472_04165).
- D-Fructose 6-phosphate => D-Mannose 6-phosphate. D-Mannose 6-phosphate <=> D-Fructose 6-phosphate (R00772, EC 5.3.1.8). Catalysed by mannose-6-phosphate isomerase: manA (PQ472_07525).
- D-Glucose 1-phosphate => UDP-glucose. UTP + D-Glucose 1-phosphate <=> Diphosphate + UDP-glucose (R00289, EC 2.7.7.9). Catalysed by UTP--glucose-1-phosphate uridylyltransferase: galU (PQ472_04420).
- 2-Oxo-3-hydroxy-4-phosphobutanoate <=> O-Phospho-4-hydroxy-L-threonine. O-Phospho-4-hydroxy-L-threonine + 2-Oxoglutarate <=> 2-Oxo-3-hydroxy-4-phosphobutanoate + L-Glutamate (R05085, EC 2.6.1.52). Catalysed by phosphoserine aminotransferase: serC (PQ472_00695).
- L-Valine <=> 3-Methyl-2-oxobutanoic acid. L-Valine + 2-Oxoglutarate <=> 3-Methyl-2-oxobutanoic acid + L-Glutamate (R01214, EC 2.6.1.42). Catalysed by branched-chain amino acid aminotransferase: PQ472_00100.
- 5,10-Methylenetetrahydrofolate <=> 5,10-Methenyltetrahydrofolate. 5,10-Methylenetetrahydrofolate + NADP+ <=> 5,10-Methenyltetrahydrofolate + NADPH (R01220, EC 1.5.1.5). Catalysed by methylenetetrahydrofolate dehydrogenase (NADP+) / methenyltetrahydrofolate cyclohydrolase: folD (PQ472_03825).
- 5,10-Methenyltetrahydrofolate <=> 10-Formyltetrahydrofolate. 5,10-Methenyltetrahydrofolate + H2O <=> 10-Formyltetrahydrofolate + H+ (R01655, EC 3.5.4.9). Catalysed by methylenetetrahydrofolate dehydrogenase (NADP+) / methenyltetrahydrofolate cyclohydrolase: folD.
- 4-Methyl-5-(2-phosphooxyethyl)thiazole + 4-Amino-5-hydroxymethyl-2-methylpyrimidine diphosphate => Thiamin monophosphate. 4-Amino-5-hydroxymethyl-2-methylpyrimidine diphosphate + 4-Methyl-5-(2-phosphooxyethyl)thiazole <=> Diphosphate + Thiamin monophosphate (R03223, EC 2.5.1.3). Catalysed by thiamine-phosphate pyrophosphorylase: thiE.
- 4-Amino-5-hydroxymethyl-2-methylpyrimidine => 4-Amino-2-methyl-5-(phosphooxymethyl)pyrimidine. ATP + 4-Amino-5-hydroxymethyl-2-methylpyrimidine <=> ADP + 4-Amino-2-methyl-5-(phosphooxymethyl)pyrimidine (R03471, EC 2.7.1.49). Catalysed by hydroxymethylpyrimidine/phosphomethylpyrimidine kinase: thiD.
- 5-(2-Hydroxyethyl)-4-methylthiazole => 4-Methyl-5-(2-phosphooxyethyl)thiazole. ATP + 5-(2-Hydroxyethyl)-4-methylthiazole <=> ADP + 4-Methyl-5-(2-phosphooxyethyl)thiazole (R04448, EC 2.7.1.50). Catalysed by hydroxyethylthiazole kinase: thiM (PQ472_08150).
- L-Methionine => S-Adenosyl-L-methionine. Orthophosphate + Diphosphate + S-Adenosyl-L-methionine <=> ATP + L-Methionine + H2O (R00177, EC 2.5.1.6). Catalysed by S-adenosylmethionine synthetase: metK (PQ472_08940).

Name of this pathway: Biosynthesis of cofactors - Lacticaseibacillus pabuli
KEGG pathway lpab01240
Class: Pathway map

Modules complete in this genome:
- Adenine ribonucleotide biosynthesis, IMP => ADP,ATP (M00049)
- Coenzyme A biosynthesis, pantothenate => CoA (M00120)
